1502.0 (lanl/friendlyNets): Butanoate metabolism
Organism: Clostridium perfringens
5 reactions and 4 genes.
The model file names no subsystems; reactions are grouped by the subsystem or pathway that their identifiers have in BiGG, VMH, KEGG or MetaCyc, so a group may be only a fragment of its pathway.

1. rxn02527, EC 1.1.1.-
   Butanal + NADH + H+ <=> n-Butanol + NAD  (cytosol)
   Genes: WP_003455707.1

2. 4-Hydroxybutanoate:NAD+ oxidoreductase, EC 1.1.1.61, 1.2.1.16
   4-Hydroxybutanoate + NAD <=> 4-Oxobutanoate + NADH + H+  (cytosol)
   Genes: WP_003450095.1

3. butanoyl-CoA:phosphate butanoyltransferase, EC 2.3.1.19
   Phosphate + Butyryl-CoA <=> Butanoylphosphate + CoA  (cytosol)
   Genes: ptb

4. ATP:butanoate 1-phosphotransferase, EC 2.7.2.7
   Butyrate + ATP <=> ADP + Butanoylphosphate  (cytosol)
   Genes: buk

5. 4-hydroxybutanoate:NADP+ oxidoreductase, EC 1.1.1.-, 1.1.1.co, 1.2.1.16
   NADP + 4-Hydroxybutanoate => NADPH + H+ + 4-Oxobutanoate  (cytosol)